Glycerophospholipid metabolism in Phocaeicola coprophilus
Subsystem of 387090.0 (lanl/friendlyNets), a genome-scale metabolic model of Phocaeicola coprophilus. It holds 4 reactions and 2 genes.
The model file names no subsystems; reactions are grouped by the subsystem or pathway that their identifiers have in BiGG, VMH, KEGG or MetaCyc, so a group may be only a fragment of its pathway.

reaction | equation | compartment | EC | gene rule | PMID
rxn00758_c0: sn-Glycero-3-phosphocholine glycerophosphohydrolase | Glycerophosphocholine + H2O → Choline + H+ + Glycerol-3-phosphate | cytosol | 3.1.4.2, 3.1.4.46 | QRO23417.1 | -
rxn00612_c0: sn-Glycerol-3-phosphate:NADP+ 2-oxidoreductase | NADP + Glycerol-3-phosphate ⇌ NADPH + H+ + Glycerone-phosphate | cytosol | 1.1.1.94 | QRO24972.1 | -
rxn00611_c0: sn-Glycerol-3-phosphate:NAD+ 2-oxidoreductase | NAD + Glycerol-3-phosphate ⇌ NADH + H+ + Glycerone-phosphate | cytosol | 1.1.1.8, 1.1.1.94 | QRO24972.1 | -
rxn01073_c0: sn-Glycero-3-phosphoethanolamine glycerophosphohydrolase | Glycerophosphoethanolamine + H2O → Aminoethanol + H+ + Glycerol-3-phosphate | cytosol | 3.1.4.2, 3.1.4.46 | QRO23417.1 | -